One subsystem of Path2Models BMID000000141180, a genome-scale metabolic model of Spirochaeta coccoides (strain ATCC BAA-1237 / DSM 17374 / SPN1): 22 reactions and 24 genes.
The model assigns no subsystems; reactions are grouped by the KEGG pathway of their KEGG reaction, so a group may be only a fragment of its pathway. Arrows are two-way because the pipeline did not curate directions.

reaction | equation | compartment | EC | gene rule | PMID
10-Formyltetrahydrofolate:L-methionyl-tRNA N-formyltransferase | (6S)-5,6,7,8-tetrahydrofolate + N-formylmethionyl-tRNA(fMet) <=> 10-formyltetrahydrofolate(2-) + Met-tRNA(Met) | intracellular | 2.1.2.9 | Spico_1447 | -
L-Methionine:tRNAMet ligase (AMP-forming) | H(+) + diphosphate(3-) + AMP + Met-tRNA(Met) <=> ATP + L-methionine zwitterion + tRNA(Met) | intracellular | 6.1.1.10 | Spico_0705 | -
L-glutamate:tRNA(Glu) ligase (AMP-forming) | ATP + L-glutamate + tRNA(Glu) <=> diphosphate(3-) + AMP + L-glutamyl-tRNA(Glu) | intracellular | 6.1.1.17, 6.1.1.24 | Spico_0982 | -
L-Isoleucine:tRNA(Ile) ligase (AMP-forming) | H(+) + diphosphate(3-) + AMP + L-isoleucyl-tRNA(Ile) <=> L-isoleucine zwitterion + ATP + tRNA(Ile) | intracellular | 6.1.1.5 | Spico_0522 | -
L-Asparagine:tRNA(Asn) ligase (AMP-forming) | H(+) + diphosphate(3-) + AMP + Asn-tRNA(Asn) <=> L-asparagine zwitterion + ATP + tRNA(Asn) | intracellular | 6.1.1.22 | Spico_0886 | -
L-Histidine:tRNA(His) ligase (AMP-forming) | H(+) + diphosphate(3-) + AMP + L-histidyl-tRNA(His) <=> L-histidine zwitterion + ATP + tRNA(His) | intracellular | 6.1.1.21 | Spico_0528 | -
L-Phenylalanine:tRNA(Ala) ligase (AMP-forming) | H(+) + diphosphate(3-) + AMP + L-phenylalanyl-tRNA(Phe) <=> ATP + tRNA(Phe) + L-phenylalanine | intracellular | 6.1.1.20 | Spico_1288 or Spico_1289 | -
L-Arginine:tRNA(Arg) ligase (AMP-forming) | 2 H(+) + diphosphate(3-) + AMP + Arg-tRNA(Arg) <=> ATP + L-argininium(1+) + tRNA(Arg) | intracellular | 6.1.1.19 | Spico_1005 | -
L-Glutamine:tRNA(Gln) ligase (AMP-forming) | H(+) + diphosphate(3-) + AMP + Gln-tRNA(Gln) <=> ATP + L-glutamine zwitterion + tRNA(Gln) | intracellular | 6.1.1.18 | Spico_0948 | -
L-Cysteine:tRNA(Cys) ligase (AMP-forming) | H(+) + ATP + L-cysteine zwitterion + tRNA(Cys) <=> diphosphate(3-) + AMP + L-cysteinyl-tRNA(Cys) | intracellular | 6.1.1.16 | Spico_0379 | -
glycine:tRNA(Gly) ligase (AMP-forming) | H(+) + diphosphate(3-) + AMP + glycyl-tRNA(Gly) <=> glycine + ATP + tRNA(Gly) | intracellular | 6.1.1.14 | Spico_0981 | -
L-Aspartate:tRNA(Asp) ligase (AMP-forming) | ATP + L-aspartate(1-) + tRNA(Asp) <=> diphosphate(3-) + AMP + L-aspartyl-tRNA(Asn) | intracellular | 6.1.1.12, 6.1.1.23 | Spico_0126 | -
L-Serine:tRNA(Ser) ligase (AMP-forming) | H(+) + diphosphate(3-) + AMP + L-seryl-tRNA(Ser) <=> ATP + L-serine + tRNA(Ser) | intracellular | 6.1.1.11 | Spico_0915 | -
L-serine:tRNASec ligase (AMP-forming) | H(+) + ATP + L-serine + tRNA(Sec) <=> diphosphate(3-) + AMP + L-seryl-tRNA(Sec) | intracellular | 6.1.1.11 | Spico_0915 | -
L-Valine:tRNAVal ligase (AMP-forming) | H(+) + diphosphate(3-) + AMP + L-valyl-tRNA(Val) <=> L-valine zwitterion + ATP + tRNA(Val) | intracellular | 6.1.1.9 | Spico_0387 or Spico_1492 | -
L-Alanine:tRNA(Ala) ligase (AMP-forming) | H(+) + diphosphate(3-) + AMP + Ala-tRNA(Ala) <=> ATP + L-alanine zwitterion + tRNA(Ala) | intracellular | 6.1.1.7 | Spico_1103 | -
L-Lysine:tRNALys ligase (AMP-forming) | H(+) + ATP + L-lysinium(1+) + MNXM95609 <=> diphosphate(3-) + AMP + L-lysyl-tRNA(Lys) | intracellular | 6.1.1.6 | Spico_1336 or Spico_1489 | -
L-Leucine:tRNA(Leu) ligase (AMP-forming) | H(+) + diphosphate(3-) + AMP + Leu-tRNA(Leu) <=> L-leucine zwitterion + ATP + tRNA(Leu) | intracellular | 6.1.1.4 | Spico_0089 | -
L-Threonine:tRNA(Thr) ligase (AMP-forming) | H(+) + diphosphate(3-) + AMP + L-threonyl-tRNA(Thr) <=> L-threonine zwitterion + ATP + tRNA(Thr) | intracellular | 6.1.1.3 | Spico_0219 | -
L-Tryptophan -tRNA(Trp) ligase (AMP-forming) | H(+) + diphosphate(3-) + AMP + L-tryptophyl-tRNA(Trp) <=> ATP + tRNA(Trp) + L-tryptophan zwitterion | intracellular | 6.1.1.2 | Spico_1376 | -
L-Tyrosine:tRNA(Tyr) ligase (AMP-forming) | H(+) + diphosphate(3-) + AMP + L-tyrosyl-tRNA(Tyr) <=> ATP + L-tyrosine zwitterion + tRNA(Tyr) | intracellular | 6.1.1.1 | Spico_0980 | -
L-proline:tRNA(Pro) ligase (AMP-forming) | H(+) + diphosphate(3-) + AMP + L-prolyl-tRNA(Pro) <=> L-proline + ATP + tRNA(Pro) | intracellular | 6.1.1.15 | Spico_0119 | -

Subsystem: Aminoacyl-tRNA biosynthesis